One subsystem of AGORA2 Blautia nov ERR1022306, a genome-scale metabolic model of Blautia nov ERR1022306, version 2.01: 22 reactions and 18 genes.

1. (R)-2,3-Dihydroxy-3-methylpentanoate:NADP+ oxidoreductase, EC 1.1.1.86
   (R)-2,3-Dihydroxy-3-methylpentanoate + NADP+ <-> (R)-3-Hydroxy-3-methyl-2-oxopentanoate + H+ + NADPH  (cytosol)
   Genes: ERR1022306.contigs.RAST.CDS.496
   MetaNetX MNXR83171

2. (S)-2-Aceto-2-hydroxybutanoate isomerase, EC 1.1.1.86, 5.4.99.3
   (S)-2-Aceto-2-hydroxybutanoate <-> (R)-3-Hydroxy-3-methyl-2-oxopentanoate  (cytosol)
   Genes: ERR1022306.contigs.RAST.CDS.496
   MetaNetX MNXR76597

3. dihydroxy-acid dehydratase (2,3-dihydroxy-3-methylbutanoate), EC 4.2.1.9
   (R)-2,3-Dihydroxy-3-methylbutanoate -> 3-methyl-2-oxobutanoate + H2O  (cytosol)
   Genes: ERR1022306.contigs.RAST.CDS.87 or ERR1022306.contigs.RAST.CDS.2410
   MetaNetX MNXR68691

4. 3-methyl-2-oxobutanoate synthase, EC 2.3.3.13, 4.1.3.12
   3-Carboxy-3-hydroxy-4-methylpentanoate + CoA + H+ <-> 3-methyl-2-oxobutanoate + Acetyl-CoA + H2O  (cytosol)
   Genes: ERR1022306.contigs.RAST.CDS.3132 or ERR1022306.contigs.RAST.CDS.431
   MetaNetX MNXR3135

5. Valine Transaminase, EC 2.6.1.42, 2.6.1.6
   2-Oxoglutarate + L-valine <-> 3-methyl-2-oxobutanoate + L-glutamate  (cytosol)
   Genes: ERR1022306.contigs.RAST.CDS.917
   KEGG R01214; MetaNetX MNXR96230

6. Isoleucine Transaminase, EC 2.6.1.42
   2-Oxoglutarate + L-isoleucine <-> 3-methyl-2-oxopentanoate + L-glutamate  (cytosol)
   Genes: ERR1022306.contigs.RAST.CDS.917
   Rhea 24804; KEGG R02199; MetaNetX MNXR96228

7. 2-oxoisovalerate dehydrogenase (acylating; 3-methyl-2-oxopentanoate), EC 1.2.1.25
   3-methyl-2-oxopentanoate + CoA + NAD+ -> 2-methylbutanoyl-CoA(4-) + CO2 + NADH  (cytosol)
   MetaNetX MNXR79602

8. Leucine Transaminase, EC 2.6.1.42, 2.6.1.6, 2.6.1.67
   2-Oxoglutarate + L-leucine <-> 4-methyl-2-oxopentanoate + L-glutamate  (cytosol)
   Genes: ERR1022306.contigs.RAST.CDS.917
   Rhea 18324; KEGG R01090; MetaNetX MNXR96229

9. 2-oxoisovalerate dehydrogenase (acylating; 4-methyl-2-oxopentaoate), EC 1.2.1.25
   4-methyl-2-oxopentanoate + CoA + NAD+ <-> CO2 + Isovaleryl-CoA + NADH  (cytosol)
   MetaNetX MNXR3955

10. Dihydroxy-acid dehydratase (2,3-dihydroxy-3-methylpentanoate), EC 4.2.1.9
   (R)-2,3-Dihydroxy-3-methylpentanoate -> 3-methyl-2-oxopentanoate + H2O  (cytosol)
   Genes: ERR1022306.contigs.RAST.CDS.87 or ERR1022306.contigs.RAST.CDS.2410
   MetaNetX MNXR79704

11. 3-isopropylmalate dehydrogenase (EC 1.1.1.85)
   3-Carboxy-2-hydroxy-4-methylpentanoate + NAD+ <-> 3-Carboxy-4-methyl-2-oxopentanoate + H+ + NADH  (cytosol)
   Genes: ERR1022306.contigs.RAST.CDS.2409
   MetaNetX MNXR3132

12. 3-isopropylmalate dehydratase, EC 4.2.1.33
   3-Carboxy-2-hydroxy-4-methylpentanoate <-> 2-Isopropylmaleate + H2O  (cytosol)
   Genes: (ERR1022306.contigs.RAST.CDS.1771 or ERR1022306.contigs.RAST.CDS.1773) or (ERR1022306.contigs.RAST.CDS.1770 or ERR1022306.contigs.RAST.CDS.1772) or ((ERR1022306.contigs.RAST.CDS.1770 or ERR1022306.contigs.RAST.CDS.1772) and (ERR1022306.contigs.RAST.CDS.1773 or ERR1022306.contigs.RAST.CDS.1771))
   MetaNetX MNXR3134

13. 2-isopropylmalate hydratase, EC 4.2.1.33
   2-Isopropylmaleate + H2O <-> 3-Carboxy-3-hydroxy-4-methylpentanoate  (cytosol)
   Genes: (ERR1022306.contigs.RAST.CDS.1773 or ERR1022306.contigs.RAST.CDS.1771) or (ERR1022306.contigs.RAST.CDS.1770 or ERR1022306.contigs.RAST.CDS.1772) or ((ERR1022306.contigs.RAST.CDS.1770 or ERR1022306.contigs.RAST.CDS.1772) and (ERR1022306.contigs.RAST.CDS.1771 or ERR1022306.contigs.RAST.CDS.1773))
   MetaNetX MNXR3133

14. ketol-acid reductoisomerase (2,3-dihydroxy-3-methylbutanoate), EC 1.1.1.86
   (R)-2,3-Dihydroxy-3-methylbutanoate + NADP+ <-> (S)-2-Acetolactate + H+ + NADPH  (cytosol)
   Genes: ERR1022306.contigs.RAST.CDS.496
   MetaNetX MNXR69294

15. 2-Acetolactate pyruvate-lyase (carboxylating), EC 2.2.1.6
   (S)-2-Acetolactate + Thiamine diphosphate <-> Hydroxy ethyl Thiamin diphosphate + Pyruvate  (cytosol)
   Genes: (ERR1022306.contigs.RAST.CDS.2411 or ERR1022306.contigs.RAST.CDS.1424 or ERR1022306.contigs.RAST.CDS.3241) and (ERR1022306.contigs.RAST.CDS.497 or ERR1022306.contigs.RAST.CDS.1425)
   MetaNetX MNXR70454

16. (S)-2-Aceto-2-hydroxybutanoate pyruvate-lyase (carboxylating), EC 2.2.1.6
   2-Oxobutanoate + Hydroxy ethyl Thiamin diphosphate <-> (S)-2-Aceto-2-hydroxybutanoate + Thiamine diphosphate  (cytosol)
   Genes: (ERR1022306.contigs.RAST.CDS.1425 or ERR1022306.contigs.RAST.CDS.497) and (ERR1022306.contigs.RAST.CDS.3241 or ERR1022306.contigs.RAST.CDS.1424 or ERR1022306.contigs.RAST.CDS.2411)
   MetaNetX MNXR79679

17. pyruvatethiamin diphosphate acetaldehydetransferase, EC 2.2.1.6
   H+ + Pyruvate + Thiamine diphosphate -> CO2 + Hydroxy ethyl Thiamin diphosphate  (cytosol)
   Genes: (ERR1022306.contigs.RAST.CDS.497 or ERR1022306.contigs.RAST.CDS.1425) and (ERR1022306.contigs.RAST.CDS.2411 or ERR1022306.contigs.RAST.CDS.1424 or ERR1022306.contigs.RAST.CDS.3241)
   MetaNetX MNXR73600

18. (S)-2-Acetolactate isomerase, EC 5.4.99.3, 1.1.1.86
   (S)-2-Acetolactate <-> 2-Oxo-3-hydroxyisovalerate  (cytosol)
   Genes: ERR1022306.contigs.RAST.CDS.496
   MetaNetX MNXR74397

19. ketol-acid reductoisomerase (2,3-dihydroxy-3-methylbutanoate), EC 1.1.1.86
   (R)-2,3-Dihydroxy-3-methylbutanoate + NADP+ <-> 2-Oxo-3-hydroxyisovalerate + H+ + NADPH  (cytosol)
   Genes: ERR1022306.contigs.RAST.CDS.496
   MetaNetX MNXR74267

20. methylmalonate-semialdehyde dehydrogenase, EC 1.2.1.27
   2-methyl-3-oxopropanoate + CoA + NAD+ -> CO2 + NADH + Propanoyl-CoA  (cytosol)
   Genes: ERR1022306.contigs.RAST.CDS.257
   MetaNetX MNXR3609

21. methylmalonate-semialdehyde dehydrogenase (propanol), EC 1.2.1.27
   CoA + NAD+ + Propanal -> H+ + NADH + Propanoyl-CoA  (cytosol)
   Genes: ERR1022306.contigs.RAST.CDS.537
   MetaNetX MNXR3606

22. methylmalonate-semialdehyde dehydrogenase (malonic semialdehyde), EC 1.2.1.27
   CoA + 3-oxopropanoate + NAD+ -> Acetyl-CoA + CO2 + NADH  (cytosol)
   Genes: ERR1022306.contigs.RAST.CDS.257
   MetaNetX MNXR3607

Subsystem: Valine, leucine, and isoleucine metabolism